Listeria monocytogenes J0161 (ModelSEED/ProjectNotebooks): Arginine and proline metabolism
Organism: Listeria monocytogenes J0161
17 reactions and 15 genes.
The model file names no subsystems; reactions are grouped by the subsystem or pathway that their identifiers have in BiGG, VMH, KEGG or MetaCyc, so a group may be only a fragment of its pathway.

1. L-Proline:NADP+ 5-oxidoreductase, EC 1.5.1.2
   L-Proline + NADP <=> NADPH + H+ + 1-Pyrroline-5-carboxylate  (cytosol)
   Genes: peg_2907 or peg_1128

2. L-Proline:NAD+ 5-oxidoreductase, EC 1.5.1.2
   L-Proline + NAD <=> NADH + H+ + 1-Pyrroline-5-carboxylate  (cytosol)
   Genes: peg_2907 or peg_1128

3. N2-Acetyl-L-ornithine:2-oxoglutarate aminotransferase, EC 2.6.1.11
   N-Acetylornithine + 2-Oxoglutarate <=> L-Glutamate + 2-Acetamido-5-oxopentanoate  (cytosol)
   Genes: peg_801

4. N2-Acetyl-L-ornithine:L-glutamate N-acetyltransferase, EC 2.3.1.35
   L-Glutamate + N-Acetylornithine <=> Ornithine + N-Acetyl-L-glutamate  (cytosol)
   Genes: peg_799

5. Carbamoyl-phosphate:L-ornithine carbamoyltransferase, EC 2.1.3.3
   Carbamoylphosphate + Ornithine => Phosphate + 2 H+ + Citrulline  (cytosol)
   Genes: peg_802

6. N2-Acetyl-L-ornithine amidohydrolase, EC 3.5.1.14, 3.5.1.16
   H2O + N-Acetylornithine <=> Ornithine + Acetate  (cytosol)
   Genes: peg_463

7. ATP:N-acetyl-L-glutamate 5-phosphotransferase, EC 2.7.2.8
   ATP + H+ + N-Acetyl-L-glutamate <=> ADP + n-acetylglutamyl-phosphate  (cytosol)
   Genes: peg_800

8. N-Acetyl-L-glutamate-5-semialdehyde:NADP+ 5-oxidoreductase, EC 1.2.1.38
   NADPH + n-acetylglutamyl-phosphate => Phosphate + 2-Acetamido-5-oxopentanoate + NADP  (cytosol)
   Genes: peg_798

9. ATP:L-glutamate 5-phosphotransferase, EC 2.7.2.11
   L-Glutamate + ATP + H+ <=> ADP + L-Glutamyl 5-phosphate  (cytosol)
   Genes: peg_2302

10. L-Glutamate-5-semialdehyde:NADP+ 5-oxidoreductase (phosphorylationg), EC 1.2.1.41
   NADPH + L-Glutamyl 5-phosphate => Phosphate + L-Glutamate5-semialdehyde + NADP  (cytosol)
   Genes: peg_2303

11. L-glutamate 5-semialdehyde dehydratase (spontaneous)
   L-Glutamate5-semialdehyde => H2O + H+ + 1-Pyrroline-5-carboxylate  (cytosol)
   Genes: none (spontaneous)

12. Acetyl-CoA:L-glutamate N-acetyltransferase, EC 2.3.1.1
   L-Glutamate + Acetyl-CoA => H+ + N-Acetyl-L-glutamate + CoA  (cytosol)
   Genes: peg_799

13. L-Arginine iminohydrolase, EC 3.5.3.6
   H2O + L-Arginine => NH3 + Citrulline  (cytosol)
   Genes: peg_2069

14. trans-4-Hydroxy-L-proline:NAD+ 5-oxidoreductase, EC 1.5.1.2
   trans-4-Hydroxy-L-proline + NAD <=> NADH + H+ + 3-Hydroxy-L-1-pyrroline-5-carboxylate  (cytosol)
   Genes: peg_1128

15. trans-4-Hydroxy-L-proline:NADP+ 5-oxidoreductase, EC 1.5.1.2
   trans-4-Hydroxy-L-proline + NADP <=> NADPH + H+ + 3-Hydroxy-L-1-pyrroline-5-carboxylate  (cytosol)
   Genes: peg_1128

16. L-Arginine carboxy-lyase, EC 4.1.1.19
   H+ + L-Arginine => CO2 + Agmatine  (cytosol)
   Genes: peg_702

17. Agmatine iminohydrolase, EC 3.5.3.12
   H2O + Agmatine => N-Carbamoylputrescine + NH3  (cytosol)
   Genes: peg_2066 or peg_2064 or peg_2063

Genes: peg_2907, peg_1128, peg_799, peg_801, peg_2069, peg_2302, peg_2066, peg_2064, peg_2063, peg_802, peg_2303, peg_800, peg_702, peg_798, peg_463